Terpenoid backbone biosynthesis in Pantoea agglomerans 299R
Subsystem of Pantoea_agglomerans_299R_SEED_model (roschlec/phdproject), a genome-scale metabolic model of Pantoea agglomerans 299R. It holds 14 reactions and 12 genes.
The model file names no subsystems; reactions are grouped by the subsystem or pathway that their identifiers have in BiGG, VMH, KEGG or MetaCyc, so a group may be only a fragment of its pathway.

reaction | equation | compartment | EC | gene rule | PMID
rxn04996_c0: dimethyallyl diphosphate:NADP+ oxidoreductase | NADPH + H+ + 1-Hydroxy-2-methyl-2-butenyl 4-diphosphate => H2O + NADP + DMAPP | cytosol_0 | 1.17.1.2 | fig|6666666.267997.peg.3793 | -
rxn00830_c0: Isopentenyl-diphosphate delta3-delta2-isomerase | Isopentenyldiphosphate <=> DMAPP | cytosol_0 | 5.3.3.2 | fig|6666666.267997.peg.2130 | -
rxn01213_c0: Dimethylallyl-diphosphate:isopentenyl-diphosphate | Isopentenyldiphosphate + DMAPP => PPi + H+ + Geranyldiphosphate | cytosol_0 | 2.5.1.1 | fig|6666666.267997.peg.2497 and fig|6666666.267997.peg.2497 and (fig|6666666.267997.peg.2497 or fig|6666666.267997.peg.2014) and (fig|6666666.267997.peg.1740 or fig|6666666.267997.peg.2497) | -
rxn01466_c0: Geranyl-diphosphate:isopentenyl-diphosphate geranyltrans-transferase | Isopentenyldiphosphate + Geranyldiphosphate => PPi + H+ + Farnesyldiphosphate | cytosol_0 | 2.5.1.10 | ((fig|6666666.267997.peg.2497 or fig|6666666.267997.peg.2014) and fig|6666666.267997.peg.2497 and fig|6666666.267997.peg.2497 and (fig|6666666.267997.peg.2497 or fig|6666666.267997.peg.1740)) or fig|6666666.267997.peg.2497 | -
rxn01486_c0: trans trans Farnesyl diphosphate isopentenyl diphosphate farnesyltranstransferase | Isopentenyldiphosphate + Farnesyldiphosphate => PPi + H+ + Geranylgeranyl diphosphate | cytosol_0 | 2.5.1.29 | (fig|6666666.267997.peg.1740 or fig|6666666.267997.peg.2497) or fig|6666666.267997.peg.2497 or fig|6666666.267997.peg.2018 | -
rxn09345_c0: Undecaprenyl diphosphate synthase | 8 Isopentenyldiphosphate + Farnesyldiphosphate <=> 8 PPi + 8 H+ + Bactoprenyl diphosphate | cytosol_0 | 2.5.1.31 | fig|6666666.267997.peg.2562 | -
rxn03958_c0: 1-Deoxy-D-xylulose-5-phosphate isomeroreductase | NADP + 2-C-methyl-D-erythritol4-phosphate <=> NADPH + H+ + 1-deoxy-D-xylulose5-phosphate | cytosol_0 | 1.1.1.267 | fig|6666666.267997.peg.2563 | -
rxn08352_c0: 1-hydroxy-2-methyl-2-(E)-butenyl 4-diphosphate reductase (dmpp) | NADH + H+ + 1-Hydroxy-2-methyl-2-butenyl 4-diphosphate => H2O + NAD + DMAPP | cytosol_0 | 1.17.1.2 | fig|6666666.267997.peg.3793 | -
rxn01607_c0: ATP:(R)-mevalonate 5-phosphotransferase | ATP + Mevalonic acid <=> ADP + H+ + 5-phosphomevalonate | cytosol_0 | 2.7.1.36 | fig|6666666.267997.peg.1505 | -
rxn08756_c0: isopentenyl diphosphate NAD plus oxidoreductase | NADH + H+ + 1-Hydroxy-2-methyl-2-butenyl 4-diphosphate => H2O + NAD + Isopentenyldiphosphate | cytosol_0 | 1.17.1.2 | fig|6666666.267997.peg.3793 | -
rxn03907_c0: CTP: 2-C-Methyl-D-erythritol 4-phosphate cytidylyltransferase | CTP + 2-C-methyl-D-erythritol4-phosphate <=> PPi + 4--cytidine5-diphospho-2-C-methyl-D-erythritol | cytosol_0 | 2.7.7.60 | fig|6666666.267997.peg.535 | -
rxn03908_c0: ATP 4 Cytidine 5 diphospho 2 C methyl D erythritol 2 phosphotransferase | ATP + 4--cytidine5-diphospho-2-C-methyl-D-erythritol <=> ADP + H+ + 2-phospho-4--cytidine5-diphospho-2-C-methyl-D-erythritol | cytosol_0 | 2.7.1.148 | fig|6666666.267997.peg.1586 | -
rxn03910_c0: 2 Phospho 4 cytidine 5 diphospho 2 C methyl D erythritol CMP lyase cyclizing | 2-phospho-4--cytidine5-diphospho-2-C-methyl-D-erythritol <=> CMP + 2-C-methyl-D-erythritol2-4-cyclodiphosphate | cytosol_0 | 4.6.1.12 | fig|6666666.267997.peg.534 | -
rxn04113_c0: isopentenyl-diphosphate:NAD(P)+ oxidoreductase | NADPH + H+ + 1-Hydroxy-2-methyl-2-butenyl 4-diphosphate => H2O + NADP + Isopentenyldiphosphate | cytosol_0 | 1.17.1.2 | fig|6666666.267997.peg.3793 | -

Genes: fig|6666666.267997.peg.3793, fig|6666666.267997.peg.1740, fig|6666666.267997.peg.2497, fig|6666666.267997.peg.2018, fig|6666666.267997.peg.2563, fig|6666666.267997.peg.2130, fig|6666666.267997.peg.534, fig|6666666.267997.peg.1586, fig|6666666.267997.peg.1505, fig|6666666.267997.peg.535, fig|6666666.267997.peg.2014, fig|6666666.267997.peg.2562